ecModel (SysBioChalmers/EnzymeConstrained_humanModels): Transport (part 95 of 100)
Organism: Homo sapiens
21240 reactions and 2308 genes.
The model file names no subsystems; reactions are grouped by the subsystem or pathway that their identifiers have in BiGG, VMH, KEGG or MetaCyc, so a group may be only a fragment of its pathway.

- 2.89352e-08 prot_P10620 [extracellular] + pmet_HMR_2095_REV [cytosol] => 17beta-estradiol-3,4-quinone [cytosol] + GSH [cytosol]. (reversible) (No1), encoded by MGST1.
- 2.89352e-08 prot_Q9H4Y5 [extracellular] + pmet_HMR_2095_REV [cytosol] => 17beta-estradiol-3,4-quinone [cytosol] + GSH [cytosol]. (reversible) (No2), encoded by GSTO2.
- 2.89352e-08 prot_P09211 [extracellular] + pmet_HMR_2095_REV [cytosol] => 17beta-estradiol-3,4-quinone [cytosol] + GSH [cytosol]. (reversible) (No3), encoded by GSTP1.
- 2.89352e-08 prot_Q99735 [extracellular] + pmet_HMR_2095_REV [cytosol] => 17beta-estradiol-3,4-quinone [cytosol] + GSH [cytosol]. (reversible) (No4), encoded by MGST2.
- 2.89352e-08 prot_O43708 [extracellular] + pmet_HMR_2095_REV [cytosol] => 17beta-estradiol-3,4-quinone [cytosol] + GSH [cytosol]. (reversible) (No5), encoded by GSTZ1.
- 2.89352e-08 prot_P0CG30 [extracellular] + pmet_HMR_2095_REV [cytosol] => 17beta-estradiol-3,4-quinone [cytosol] + GSH [cytosol]. (reversible) (No6), encoded by GSTT2B.
- 2.89352e-08 prot_P09488 [extracellular] + pmet_HMR_2095_REV [cytosol] => 17beta-estradiol-3,4-quinone [cytosol] + GSH [cytosol]. (reversible) (No7), encoded by GSTM1.
- 2.89352e-08 prot_P46439 [extracellular] + pmet_HMR_2095_REV [cytosol] => 17beta-estradiol-3,4-quinone [cytosol] + GSH [cytosol]. (reversible) (No8), encoded by GSTM5.
- 2.89352e-08 prot_P21266 [extracellular] + pmet_HMR_2095_REV [cytosol] => 17beta-estradiol-3,4-quinone [cytosol] + GSH [cytosol]. (reversible) (No9), encoded by GSTM3.
- 2.89352e-08 prot_O14880 [extracellular] + pmet_HMR_2095_REV [cytosol] => 17beta-estradiol-3,4-quinone [cytosol] + GSH [cytosol]. (reversible) (No10), encoded by MGST3.
- 2.89352e-08 prot_P78417 [extracellular] + pmet_HMR_2095_REV [cytosol] => 17beta-estradiol-3,4-quinone [cytosol] + GSH [cytosol]. (reversible) (No11), encoded by GSTO1.
- 2.89352e-08 prot_O60760 [extracellular] + pmet_HMR_2095_REV [cytosol] => 17beta-estradiol-3,4-quinone [cytosol] + GSH [cytosol]. (reversible) (No12), encoded by HPGDS.
- 2.89352e-08 prot_Q03013 [extracellular] + pmet_HMR_2095_REV [cytosol] => 17beta-estradiol-3,4-quinone [cytosol] + GSH [cytosol]. (reversible) (No13), encoded by GSTM4.
- 2.89352e-08 prot_O15217 [extracellular] + pmet_HMR_2095_REV [cytosol] => 17beta-estradiol-3,4-quinone [cytosol] + GSH [cytosol]. (reversible) (No14), encoded by GSTA4.
- 2.89352e-08 prot_Q16772 [extracellular] + pmet_HMR_2095_REV [cytosol] => 17beta-estradiol-3,4-quinone [cytosol] + GSH [cytosol]. (reversible) (No15), encoded by GSTA3.
- 2.89352e-08 prot_Q7RTV2 [extracellular] + pmet_HMR_2095_REV [cytosol] => 17beta-estradiol-3,4-quinone [cytosol] + GSH [cytosol]. (reversible) (No16), encoded by GSTA5.
- 2.89352e-08 prot_Q9Y2Q3 [extracellular] + pmet_HMR_2095_REV [cytosol] => 17beta-estradiol-3,4-quinone [cytosol] + GSH [cytosol]. (reversible) (No17), encoded by GSTK1.
- 2.89352e-08 prot_P28161 [extracellular] + pmet_HMR_2095_REV [cytosol] => 17beta-estradiol-3,4-quinone [cytosol] + GSH [cytosol]. (reversible) (No18), encoded by GSTM2.
- 2.89352e-08 prot_P08263 [extracellular] + pmet_HMR_2095_REV [cytosol] => 17beta-estradiol-3,4-quinone [cytosol] + GSH [cytosol]. (reversible) (No19), encoded by GSTA1.
- 2.89352e-08 prot_P09210 [extracellular] + pmet_HMR_2095_REV [cytosol] => 17beta-estradiol-3,4-quinone [cytosol] + GSH [cytosol]. (reversible) (No20), encoded by GSTA2.
- 2.89352e-08 prot_P10620 [extracellular] + pmet_HMR_2096_REV [mitochondria] => 17beta-estradiol-3,4-quinone [mitochondria] + GSH [mitochondria]. (reversible) (No1), encoded by MGST1.
- 2.89352e-08 prot_Q9H4Y5 [extracellular] + pmet_HMR_2096_REV [mitochondria] => 17beta-estradiol-3,4-quinone [mitochondria] + GSH [mitochondria]. (reversible) (No2), encoded by GSTO2.
- 2.89352e-08 prot_P09211 [extracellular] + pmet_HMR_2096_REV [mitochondria] => 17beta-estradiol-3,4-quinone [mitochondria] + GSH [mitochondria]. (reversible) (No3), encoded by GSTP1.
- 2.89352e-08 prot_Q99735 [extracellular] + pmet_HMR_2096_REV [mitochondria] => 17beta-estradiol-3,4-quinone [mitochondria] + GSH [mitochondria]. (reversible) (No4), encoded by MGST2.
- 2.89352e-08 prot_O43708 [extracellular] + pmet_HMR_2096_REV [mitochondria] => 17beta-estradiol-3,4-quinone [mitochondria] + GSH [mitochondria]. (reversible) (No5), encoded by GSTZ1.
- 2.89352e-08 prot_P0CG30 [extracellular] + pmet_HMR_2096_REV [mitochondria] => 17beta-estradiol-3,4-quinone [mitochondria] + GSH [mitochondria]. (reversible) (No6), encoded by GSTT2B.
- 2.89352e-08 prot_P09488 [extracellular] + pmet_HMR_2096_REV [mitochondria] => 17beta-estradiol-3,4-quinone [mitochondria] + GSH [mitochondria]. (reversible) (No7), encoded by GSTM1.
- 2.89352e-08 prot_P46439 [extracellular] + pmet_HMR_2096_REV [mitochondria] => 17beta-estradiol-3,4-quinone [mitochondria] + GSH [mitochondria]. (reversible) (No8), encoded by GSTM5.
- 2.89352e-08 prot_P21266 [extracellular] + pmet_HMR_2096_REV [mitochondria] => 17beta-estradiol-3,4-quinone [mitochondria] + GSH [mitochondria]. (reversible) (No9), encoded by GSTM3.
- 2.89352e-08 prot_O14880 [extracellular] + pmet_HMR_2096_REV [mitochondria] => 17beta-estradiol-3,4-quinone [mitochondria] + GSH [mitochondria]. (reversible) (No10), encoded by MGST3.
- 2.89352e-08 prot_P78417 [extracellular] + pmet_HMR_2096_REV [mitochondria] => 17beta-estradiol-3,4-quinone [mitochondria] + GSH [mitochondria]. (reversible) (No11), encoded by GSTO1.
- 2.89352e-08 prot_O60760 [extracellular] + pmet_HMR_2096_REV [mitochondria] => 17beta-estradiol-3,4-quinone [mitochondria] + GSH [mitochondria]. (reversible) (No12), encoded by HPGDS.
- 2.89352e-08 prot_Q03013 [extracellular] + pmet_HMR_2096_REV [mitochondria] => 17beta-estradiol-3,4-quinone [mitochondria] + GSH [mitochondria]. (reversible) (No13), encoded by GSTM4.
- 2.89352e-08 prot_O15217 [extracellular] + pmet_HMR_2096_REV [mitochondria] => 17beta-estradiol-3,4-quinone [mitochondria] + GSH [mitochondria]. (reversible) (No14), encoded by GSTA4.
- 2.89352e-08 prot_Q16772 [extracellular] + pmet_HMR_2096_REV [mitochondria] => 17beta-estradiol-3,4-quinone [mitochondria] + GSH [mitochondria]. (reversible) (No15), encoded by GSTA3.
- 2.89352e-08 prot_Q7RTV2 [extracellular] + pmet_HMR_2096_REV [mitochondria] => 17beta-estradiol-3,4-quinone [mitochondria] + GSH [mitochondria]. (reversible) (No16), encoded by GSTA5.
- 2.89352e-08 prot_Q9Y2Q3 [extracellular] + pmet_HMR_2096_REV [mitochondria] => 17beta-estradiol-3,4-quinone [mitochondria] + GSH [mitochondria]. (reversible) (No17), encoded by GSTK1.
- 2.89352e-08 prot_P28161 [extracellular] + pmet_HMR_2096_REV [mitochondria] => 17beta-estradiol-3,4-quinone [mitochondria] + GSH [mitochondria]. (reversible) (No18), encoded by GSTM2.
- 2.89352e-08 prot_P08263 [extracellular] + pmet_HMR_2096_REV [mitochondria] => 17beta-estradiol-3,4-quinone [mitochondria] + GSH [mitochondria]. (reversible) (No19), encoded by GSTA1.
- 2.89352e-08 prot_P09210 [extracellular] + pmet_HMR_2096_REV [mitochondria] => 17beta-estradiol-3,4-quinone [mitochondria] + GSH [mitochondria]. (reversible) (No20), encoded by GSTA2.
- 2.89352e-08 prot_P10620 [extracellular] + pmet_HMR_2097_REV [endoplasmic reticulum] => 17beta-estradiol-3,4-quinone [endoplasmic reticulum] + GSH [endoplasmic reticulum]. (reversible) (No1), encoded by MGST1.
- 2.89352e-08 prot_Q9H4Y5 [extracellular] + pmet_HMR_2097_REV [endoplasmic reticulum] => 17beta-estradiol-3,4-quinone [endoplasmic reticulum] + GSH [endoplasmic reticulum]. (reversible) (No2), encoded by GSTO2.
- 2.89352e-08 prot_P09211 [extracellular] + pmet_HMR_2097_REV [endoplasmic reticulum] => 17beta-estradiol-3,4-quinone [endoplasmic reticulum] + GSH [endoplasmic reticulum]. (reversible) (No3), encoded by GSTP1.
- 2.89352e-08 prot_Q99735 [extracellular] + pmet_HMR_2097_REV [endoplasmic reticulum] => 17beta-estradiol-3,4-quinone [endoplasmic reticulum] + GSH [endoplasmic reticulum]. (reversible) (No4), encoded by MGST2.
- 2.89352e-08 prot_O43708 [extracellular] + pmet_HMR_2097_REV [endoplasmic reticulum] => 17beta-estradiol-3,4-quinone [endoplasmic reticulum] + GSH [endoplasmic reticulum]. (reversible) (No5), encoded by GSTZ1.
- 2.89352e-08 prot_P0CG30 [extracellular] + pmet_HMR_2097_REV [endoplasmic reticulum] => 17beta-estradiol-3,4-quinone [endoplasmic reticulum] + GSH [endoplasmic reticulum]. (reversible) (No6), encoded by GSTT2B.
- 2.89352e-08 prot_P09488 [extracellular] + pmet_HMR_2097_REV [endoplasmic reticulum] => 17beta-estradiol-3,4-quinone [endoplasmic reticulum] + GSH [endoplasmic reticulum]. (reversible) (No7), encoded by GSTM1.
- 2.89352e-08 prot_P46439 [extracellular] + pmet_HMR_2097_REV [endoplasmic reticulum] => 17beta-estradiol-3,4-quinone [endoplasmic reticulum] + GSH [endoplasmic reticulum]. (reversible) (No8), encoded by GSTM5.
- 2.89352e-08 prot_P21266 [extracellular] + pmet_HMR_2097_REV [endoplasmic reticulum] => 17beta-estradiol-3,4-quinone [endoplasmic reticulum] + GSH [endoplasmic reticulum]. (reversible) (No9), encoded by GSTM3.
- 2.89352e-08 prot_O14880 [extracellular] + pmet_HMR_2097_REV [endoplasmic reticulum] => 17beta-estradiol-3,4-quinone [endoplasmic reticulum] + GSH [endoplasmic reticulum]. (reversible) (No10), encoded by MGST3.
- 2.89352e-08 prot_P78417 [extracellular] + pmet_HMR_2097_REV [endoplasmic reticulum] => 17beta-estradiol-3,4-quinone [endoplasmic reticulum] + GSH [endoplasmic reticulum]. (reversible) (No11), encoded by GSTO1.
- 2.89352e-08 prot_O60760 [extracellular] + pmet_HMR_2097_REV [endoplasmic reticulum] => 17beta-estradiol-3,4-quinone [endoplasmic reticulum] + GSH [endoplasmic reticulum]. (reversible) (No12), encoded by HPGDS.
- 2.89352e-08 prot_Q03013 [extracellular] + pmet_HMR_2097_REV [endoplasmic reticulum] => 17beta-estradiol-3,4-quinone [endoplasmic reticulum] + GSH [endoplasmic reticulum]. (reversible) (No13), encoded by GSTM4.
- 2.89352e-08 prot_O15217 [extracellular] + pmet_HMR_2097_REV [endoplasmic reticulum] => 17beta-estradiol-3,4-quinone [endoplasmic reticulum] + GSH [endoplasmic reticulum]. (reversible) (No14), encoded by GSTA4.
- 2.89352e-08 prot_Q16772 [extracellular] + pmet_HMR_2097_REV [endoplasmic reticulum] => 17beta-estradiol-3,4-quinone [endoplasmic reticulum] + GSH [endoplasmic reticulum]. (reversible) (No15), encoded by GSTA3.
- 2.89352e-08 prot_Q7RTV2 [extracellular] + pmet_HMR_2097_REV [endoplasmic reticulum] => 17beta-estradiol-3,4-quinone [endoplasmic reticulum] + GSH [endoplasmic reticulum]. (reversible) (No16), encoded by GSTA5.
- 2.89352e-08 prot_Q9Y2Q3 [extracellular] + pmet_HMR_2097_REV [endoplasmic reticulum] => 17beta-estradiol-3,4-quinone [endoplasmic reticulum] + GSH [endoplasmic reticulum]. (reversible) (No17), encoded by GSTK1.
- 2.89352e-08 prot_P28161 [extracellular] + pmet_HMR_2097_REV [endoplasmic reticulum] => 17beta-estradiol-3,4-quinone [endoplasmic reticulum] + GSH [endoplasmic reticulum]. (reversible) (No18), encoded by GSTM2.
- 2.89352e-08 prot_P08263 [extracellular] + pmet_HMR_2097_REV [endoplasmic reticulum] => 17beta-estradiol-3,4-quinone [endoplasmic reticulum] + GSH [endoplasmic reticulum]. (reversible) (No19), encoded by GSTA1.
- 2.89352e-08 prot_P09210 [extracellular] + pmet_HMR_2097_REV [endoplasmic reticulum] => 17beta-estradiol-3,4-quinone [endoplasmic reticulum] + GSH [endoplasmic reticulum]. (reversible) (No20), encoded by GSTA2.
- 2.89352e-08 prot_P10620 [extracellular] + pmet_HMR_2098_REV [peroxisome] => 17beta-estradiol-3,4-quinone [peroxisome] + GSH [peroxisome]. (reversible) (No1), encoded by MGST1.
- 2.89352e-08 prot_Q9H4Y5 [extracellular] + pmet_HMR_2098_REV [peroxisome] => 17beta-estradiol-3,4-quinone [peroxisome] + GSH [peroxisome]. (reversible) (No2), encoded by GSTO2.
- 2.89352e-08 prot_P09211 [extracellular] + pmet_HMR_2098_REV [peroxisome] => 17beta-estradiol-3,4-quinone [peroxisome] + GSH [peroxisome]. (reversible) (No3), encoded by GSTP1.
- 2.89352e-08 prot_Q99735 [extracellular] + pmet_HMR_2098_REV [peroxisome] => 17beta-estradiol-3,4-quinone [peroxisome] + GSH [peroxisome]. (reversible) (No4), encoded by MGST2.
- 2.89352e-08 prot_O43708 [extracellular] + pmet_HMR_2098_REV [peroxisome] => 17beta-estradiol-3,4-quinone [peroxisome] + GSH [peroxisome]. (reversible) (No5), encoded by GSTZ1.
- 2.89352e-08 prot_P0CG30 [extracellular] + pmet_HMR_2098_REV [peroxisome] => 17beta-estradiol-3,4-quinone [peroxisome] + GSH [peroxisome]. (reversible) (No6), encoded by GSTT2B.
- 2.89352e-08 prot_P09488 [extracellular] + pmet_HMR_2098_REV [peroxisome] => 17beta-estradiol-3,4-quinone [peroxisome] + GSH [peroxisome]. (reversible) (No7), encoded by GSTM1.
- 2.89352e-08 prot_P46439 [extracellular] + pmet_HMR_2098_REV [peroxisome] => 17beta-estradiol-3,4-quinone [peroxisome] + GSH [peroxisome]. (reversible) (No8), encoded by GSTM5.
- 2.89352e-08 prot_P21266 [extracellular] + pmet_HMR_2098_REV [peroxisome] => 17beta-estradiol-3,4-quinone [peroxisome] + GSH [peroxisome]. (reversible) (No9), encoded by GSTM3.
- 2.89352e-08 prot_O14880 [extracellular] + pmet_HMR_2098_REV [peroxisome] => 17beta-estradiol-3,4-quinone [peroxisome] + GSH [peroxisome]. (reversible) (No10), encoded by MGST3.
- 2.89352e-08 prot_P78417 [extracellular] + pmet_HMR_2098_REV [peroxisome] => 17beta-estradiol-3,4-quinone [peroxisome] + GSH [peroxisome]. (reversible) (No11), encoded by GSTO1.
- 2.89352e-08 prot_O60760 [extracellular] + pmet_HMR_2098_REV [peroxisome] => 17beta-estradiol-3,4-quinone [peroxisome] + GSH [peroxisome]. (reversible) (No12), encoded by HPGDS.
- 2.89352e-08 prot_Q03013 [extracellular] + pmet_HMR_2098_REV [peroxisome] => 17beta-estradiol-3,4-quinone [peroxisome] + GSH [peroxisome]. (reversible) (No13), encoded by GSTM4.
- 2.89352e-08 prot_O15217 [extracellular] + pmet_HMR_2098_REV [peroxisome] => 17beta-estradiol-3,4-quinone [peroxisome] + GSH [peroxisome]. (reversible) (No14), encoded by GSTA4.
- 2.89352e-08 prot_Q16772 [extracellular] + pmet_HMR_2098_REV [peroxisome] => 17beta-estradiol-3,4-quinone [peroxisome] + GSH [peroxisome]. (reversible) (No15), encoded by GSTA3.
- 2.89352e-08 prot_Q7RTV2 [extracellular] + pmet_HMR_2098_REV [peroxisome] => 17beta-estradiol-3,4-quinone [peroxisome] + GSH [peroxisome]. (reversible) (No16), encoded by GSTA5.
- 2.89352e-08 prot_Q9Y2Q3 [extracellular] + pmet_HMR_2098_REV [peroxisome] => 17beta-estradiol-3,4-quinone [peroxisome] + GSH [peroxisome]. (reversible) (No17), encoded by GSTK1.
- 2.89352e-08 prot_P28161 [extracellular] + pmet_HMR_2098_REV [peroxisome] => 17beta-estradiol-3,4-quinone [peroxisome] + GSH [peroxisome]. (reversible) (No18), encoded by GSTM2.
- 2.89352e-08 prot_P08263 [extracellular] + pmet_HMR_2098_REV [peroxisome] => 17beta-estradiol-3,4-quinone [peroxisome] + GSH [peroxisome]. (reversible) (No19), encoded by GSTA1.
- 2.89352e-08 prot_P09210 [extracellular] + pmet_HMR_2098_REV [peroxisome] => 17beta-estradiol-3,4-quinone [peroxisome] + GSH [peroxisome]. (reversible) (No20), encoded by GSTA2.
- 8.68056e-07 prot_P05164 [extracellular] + pmet_HMR_2099_REV [cytosol] => 17beta-estradiol-2,3-semiquinone [cytosol] + 2 H+ [cytosol] + H2O [cytosol]. (reversible) (No1), encoded by MPO.
- 8.02826e-06 prot_P07202 [extracellular] + pmet_HMR_2099_REV [cytosol] => 17beta-estradiol-2,3-semiquinone [cytosol] + 2 H+ [cytosol] + H2O [cytosol]. (reversible) (No2), encoded by TPO.
- 2.90259e-07 prot_P30041 [extracellular] + pmet_HMR_2099_REV [cytosol] => 17beta-estradiol-2,3-semiquinone [cytosol] + 2 H+ [cytosol] + H2O [cytosol]. (reversible) (No3), encoded by PRDX6.
- 4.53145e-05 prot_P11678 [extracellular] + pmet_HMR_2099_REV [cytosol] => 17beta-estradiol-2,3-semiquinone [cytosol] + 2 H+ [cytosol] + H2O [cytosol]. (reversible) (No4), encoded by EPX.
- 4.53145e-05 prot_P22079 [extracellular] + pmet_HMR_2099_REV [cytosol] => 17beta-estradiol-2,3-semiquinone [cytosol] + 2 H+ [cytosol] + H2O [cytosol]. (reversible) (No5), encoded by LPO.
- 8.68056e-07 prot_P05164 [extracellular] + pmet_HMR_2100_REV [lysosome] => 17beta-estradiol-2,3-semiquinone [lysosome] + 2 H+ [lysosome] + H2O [lysosome]. (reversible) (No1), encoded by MPO.
- 8.02826e-06 prot_P07202 [extracellular] + pmet_HMR_2100_REV [lysosome] => 17beta-estradiol-2,3-semiquinone [lysosome] + 2 H+ [lysosome] + H2O [lysosome]. (reversible) (No2), encoded by TPO.
- 2.90259e-07 prot_P30041 [extracellular] + pmet_HMR_2100_REV [lysosome] => 17beta-estradiol-2,3-semiquinone [lysosome] + 2 H+ [lysosome] + H2O [lysosome]. (reversible) (No3), encoded by PRDX6.
- 4.53145e-05 prot_P11678 [extracellular] + pmet_HMR_2100_REV [lysosome] => 17beta-estradiol-2,3-semiquinone [lysosome] + 2 H+ [lysosome] + H2O [lysosome]. (reversible) (No4), encoded by EPX.
- 4.53145e-05 prot_P22079 [extracellular] + pmet_HMR_2100_REV [lysosome] => 17beta-estradiol-2,3-semiquinone [lysosome] + 2 H+ [lysosome] + H2O [lysosome]. (reversible) (No5), encoded by LPO.
- 2.89352e-08 prot_P10620 [extracellular] + pmet_HMR_2106_REV [cytosol] => 17beta-estradiol-2,3-quinone [cytosol] + GSH [cytosol]. (reversible) (No1), encoded by MGST1.
- 2.89352e-08 prot_Q9H4Y5 [extracellular] + pmet_HMR_2106_REV [cytosol] => 17beta-estradiol-2,3-quinone [cytosol] + GSH [cytosol]. (reversible) (No2), encoded by GSTO2.
- 2.89352e-08 prot_P09211 [extracellular] + pmet_HMR_2106_REV [cytosol] => 17beta-estradiol-2,3-quinone [cytosol] + GSH [cytosol]. (reversible) (No3), encoded by GSTP1.
- 2.89352e-08 prot_Q99735 [extracellular] + pmet_HMR_2106_REV [cytosol] => 17beta-estradiol-2,3-quinone [cytosol] + GSH [cytosol]. (reversible) (No4), encoded by MGST2.
- 2.89352e-08 prot_O43708 [extracellular] + pmet_HMR_2106_REV [cytosol] => 17beta-estradiol-2,3-quinone [cytosol] + GSH [cytosol]. (reversible) (No5), encoded by GSTZ1.
- 2.89352e-08 prot_P0CG30 [extracellular] + pmet_HMR_2106_REV [cytosol] => 17beta-estradiol-2,3-quinone [cytosol] + GSH [cytosol]. (reversible) (No6), encoded by GSTT2B.
- 2.89352e-08 prot_P09488 [extracellular] + pmet_HMR_2106_REV [cytosol] => 17beta-estradiol-2,3-quinone [cytosol] + GSH [cytosol]. (reversible) (No7), encoded by GSTM1.
- 2.89352e-08 prot_P46439 [extracellular] + pmet_HMR_2106_REV [cytosol] => 17beta-estradiol-2,3-quinone [cytosol] + GSH [cytosol]. (reversible) (No8), encoded by GSTM5.
- 2.89352e-08 prot_P21266 [extracellular] + pmet_HMR_2106_REV [cytosol] => 17beta-estradiol-2,3-quinone [cytosol] + GSH [cytosol]. (reversible) (No9), encoded by GSTM3.
- 2.89352e-08 prot_O14880 [extracellular] + pmet_HMR_2106_REV [cytosol] => 17beta-estradiol-2,3-quinone [cytosol] + GSH [cytosol]. (reversible) (No10), encoded by MGST3.
- 2.89352e-08 prot_P78417 [extracellular] + pmet_HMR_2106_REV [cytosol] => 17beta-estradiol-2,3-quinone [cytosol] + GSH [cytosol]. (reversible) (No11), encoded by GSTO1.
- 2.89352e-08 prot_O60760 [extracellular] + pmet_HMR_2106_REV [cytosol] => 17beta-estradiol-2,3-quinone [cytosol] + GSH [cytosol]. (reversible) (No12), encoded by HPGDS.
- 2.89352e-08 prot_Q03013 [extracellular] + pmet_HMR_2106_REV [cytosol] => 17beta-estradiol-2,3-quinone [cytosol] + GSH [cytosol]. (reversible) (No13), encoded by GSTM4.
- 2.89352e-08 prot_O15217 [extracellular] + pmet_HMR_2106_REV [cytosol] => 17beta-estradiol-2,3-quinone [cytosol] + GSH [cytosol]. (reversible) (No14), encoded by GSTA4.
- 2.89352e-08 prot_Q16772 [extracellular] + pmet_HMR_2106_REV [cytosol] => 17beta-estradiol-2,3-quinone [cytosol] + GSH [cytosol]. (reversible) (No15), encoded by GSTA3.
- 2.89352e-08 prot_Q7RTV2 [extracellular] + pmet_HMR_2106_REV [cytosol] => 17beta-estradiol-2,3-quinone [cytosol] + GSH [cytosol]. (reversible) (No16), encoded by GSTA5.
- 2.89352e-08 prot_Q9Y2Q3 [extracellular] + pmet_HMR_2106_REV [cytosol] => 17beta-estradiol-2,3-quinone [cytosol] + GSH [cytosol]. (reversible) (No17), encoded by GSTK1.
- 2.89352e-08 prot_P28161 [extracellular] + pmet_HMR_2106_REV [cytosol] => 17beta-estradiol-2,3-quinone [cytosol] + GSH [cytosol]. (reversible) (No18), encoded by GSTM2.
- 2.89352e-08 prot_P08263 [extracellular] + pmet_HMR_2106_REV [cytosol] => 17beta-estradiol-2,3-quinone [cytosol] + GSH [cytosol]. (reversible) (No19), encoded by GSTA1.
- 2.89352e-08 prot_P09210 [extracellular] + pmet_HMR_2106_REV [cytosol] => 17beta-estradiol-2,3-quinone [cytosol] + GSH [cytosol]. (reversible) (No20), encoded by GSTA2.
- 2.89352e-08 prot_P10620 [extracellular] + pmet_HMR_2107_REV [mitochondria] => 17beta-estradiol-2,3-quinone [mitochondria] + GSH [mitochondria]. (reversible) (No1), encoded by MGST1.
- 2.89352e-08 prot_Q9H4Y5 [extracellular] + pmet_HMR_2107_REV [mitochondria] => 17beta-estradiol-2,3-quinone [mitochondria] + GSH [mitochondria]. (reversible) (No2), encoded by GSTO2.
- 2.89352e-08 prot_P09211 [extracellular] + pmet_HMR_2107_REV [mitochondria] => 17beta-estradiol-2,3-quinone [mitochondria] + GSH [mitochondria]. (reversible) (No3), encoded by GSTP1.
- 2.89352e-08 prot_Q99735 [extracellular] + pmet_HMR_2107_REV [mitochondria] => 17beta-estradiol-2,3-quinone [mitochondria] + GSH [mitochondria]. (reversible) (No4), encoded by MGST2.
- 2.89352e-08 prot_O43708 [extracellular] + pmet_HMR_2107_REV [mitochondria] => 17beta-estradiol-2,3-quinone [mitochondria] + GSH [mitochondria]. (reversible) (No5), encoded by GSTZ1.
- 2.89352e-08 prot_P0CG30 [extracellular] + pmet_HMR_2107_REV [mitochondria] => 17beta-estradiol-2,3-quinone [mitochondria] + GSH [mitochondria]. (reversible) (No6), encoded by GSTT2B.
- 2.89352e-08 prot_P09488 [extracellular] + pmet_HMR_2107_REV [mitochondria] => 17beta-estradiol-2,3-quinone [mitochondria] + GSH [mitochondria]. (reversible) (No7), encoded by GSTM1.
- 2.89352e-08 prot_P46439 [extracellular] + pmet_HMR_2107_REV [mitochondria] => 17beta-estradiol-2,3-quinone [mitochondria] + GSH [mitochondria]. (reversible) (No8), encoded by GSTM5.
- 2.89352e-08 prot_P21266 [extracellular] + pmet_HMR_2107_REV [mitochondria] => 17beta-estradiol-2,3-quinone [mitochondria] + GSH [mitochondria]. (reversible) (No9), encoded by GSTM3.
- 2.89352e-08 prot_O14880 [extracellular] + pmet_HMR_2107_REV [mitochondria] => 17beta-estradiol-2,3-quinone [mitochondria] + GSH [mitochondria]. (reversible) (No10), encoded by MGST3.
- 2.89352e-08 prot_P78417 [extracellular] + pmet_HMR_2107_REV [mitochondria] => 17beta-estradiol-2,3-quinone [mitochondria] + GSH [mitochondria]. (reversible) (No11), encoded by GSTO1.
- 2.89352e-08 prot_O60760 [extracellular] + pmet_HMR_2107_REV [mitochondria] => 17beta-estradiol-2,3-quinone [mitochondria] + GSH [mitochondria]. (reversible) (No12), encoded by HPGDS.
- 2.89352e-08 prot_Q03013 [extracellular] + pmet_HMR_2107_REV [mitochondria] => 17beta-estradiol-2,3-quinone [mitochondria] + GSH [mitochondria]. (reversible) (No13), encoded by GSTM4.
- 2.89352e-08 prot_O15217 [extracellular] + pmet_HMR_2107_REV [mitochondria] => 17beta-estradiol-2,3-quinone [mitochondria] + GSH [mitochondria]. (reversible) (No14), encoded by GSTA4.
- 2.89352e-08 prot_Q16772 [extracellular] + pmet_HMR_2107_REV [mitochondria] => 17beta-estradiol-2,3-quinone [mitochondria] + GSH [mitochondria]. (reversible) (No15), encoded by GSTA3.
- 2.89352e-08 prot_Q7RTV2 [extracellular] + pmet_HMR_2107_REV [mitochondria] => 17beta-estradiol-2,3-quinone [mitochondria] + GSH [mitochondria]. (reversible) (No16), encoded by GSTA5.
- 2.89352e-08 prot_Q9Y2Q3 [extracellular] + pmet_HMR_2107_REV [mitochondria] => 17beta-estradiol-2,3-quinone [mitochondria] + GSH [mitochondria]. (reversible) (No17), encoded by GSTK1.
- 2.89352e-08 prot_P28161 [extracellular] + pmet_HMR_2107_REV [mitochondria] => 17beta-estradiol-2,3-quinone [mitochondria] + GSH [mitochondria]. (reversible) (No18), encoded by GSTM2.
- 2.89352e-08 prot_P08263 [extracellular] + pmet_HMR_2107_REV [mitochondria] => 17beta-estradiol-2,3-quinone [mitochondria] + GSH [mitochondria]. (reversible) (No19), encoded by GSTA1.
- 2.89352e-08 prot_P09210 [extracellular] + pmet_HMR_2107_REV [mitochondria] => 17beta-estradiol-2,3-quinone [mitochondria] + GSH [mitochondria]. (reversible) (No20), encoded by GSTA2.
- 2.89352e-08 prot_P10620 [extracellular] + pmet_HMR_2108_REV [endoplasmic reticulum] => 17beta-estradiol-2,3-quinone [endoplasmic reticulum] + GSH [endoplasmic reticulum]. (reversible) (No1), encoded by MGST1.
- 2.89352e-08 prot_Q9H4Y5 [extracellular] + pmet_HMR_2108_REV [endoplasmic reticulum] => 17beta-estradiol-2,3-quinone [endoplasmic reticulum] + GSH [endoplasmic reticulum]. (reversible) (No2), encoded by GSTO2.
- 2.89352e-08 prot_P09211 [extracellular] + pmet_HMR_2108_REV [endoplasmic reticulum] => 17beta-estradiol-2,3-quinone [endoplasmic reticulum] + GSH [endoplasmic reticulum]. (reversible) (No3), encoded by GSTP1.
- 2.89352e-08 prot_Q99735 [extracellular] + pmet_HMR_2108_REV [endoplasmic reticulum] => 17beta-estradiol-2,3-quinone [endoplasmic reticulum] + GSH [endoplasmic reticulum]. (reversible) (No4), encoded by MGST2.
- 2.89352e-08 prot_O43708 [extracellular] + pmet_HMR_2108_REV [endoplasmic reticulum] => 17beta-estradiol-2,3-quinone [endoplasmic reticulum] + GSH [endoplasmic reticulum]. (reversible) (No5), encoded by GSTZ1.
- 2.89352e-08 prot_P0CG30 [extracellular] + pmet_HMR_2108_REV [endoplasmic reticulum] => 17beta-estradiol-2,3-quinone [endoplasmic reticulum] + GSH [endoplasmic reticulum]. (reversible) (No6), encoded by GSTT2B.
- 2.89352e-08 prot_P09488 [extracellular] + pmet_HMR_2108_REV [endoplasmic reticulum] => 17beta-estradiol-2,3-quinone [endoplasmic reticulum] + GSH [endoplasmic reticulum]. (reversible) (No7), encoded by GSTM1.
- 2.89352e-08 prot_P46439 [extracellular] + pmet_HMR_2108_REV [endoplasmic reticulum] => 17beta-estradiol-2,3-quinone [endoplasmic reticulum] + GSH [endoplasmic reticulum]. (reversible) (No8), encoded by GSTM5.
- 2.89352e-08 prot_P21266 [extracellular] + pmet_HMR_2108_REV [endoplasmic reticulum] => 17beta-estradiol-2,3-quinone [endoplasmic reticulum] + GSH [endoplasmic reticulum]. (reversible) (No9), encoded by GSTM3.
- 2.89352e-08 prot_O14880 [extracellular] + pmet_HMR_2108_REV [endoplasmic reticulum] => 17beta-estradiol-2,3-quinone [endoplasmic reticulum] + GSH [endoplasmic reticulum]. (reversible) (No10), encoded by MGST3.
- 2.89352e-08 prot_P78417 [extracellular] + pmet_HMR_2108_REV [endoplasmic reticulum] => 17beta-estradiol-2,3-quinone [endoplasmic reticulum] + GSH [endoplasmic reticulum]. (reversible) (No11), encoded by GSTO1.
- 2.89352e-08 prot_O60760 [extracellular] + pmet_HMR_2108_REV [endoplasmic reticulum] => 17beta-estradiol-2,3-quinone [endoplasmic reticulum] + GSH [endoplasmic reticulum]. (reversible) (No12), encoded by HPGDS.
- 2.89352e-08 prot_Q03013 [extracellular] + pmet_HMR_2108_REV [endoplasmic reticulum] => 17beta-estradiol-2,3-quinone [endoplasmic reticulum] + GSH [endoplasmic reticulum]. (reversible) (No13), encoded by GSTM4.
- 2.89352e-08 prot_O15217 [extracellular] + pmet_HMR_2108_REV [endoplasmic reticulum] => 17beta-estradiol-2,3-quinone [endoplasmic reticulum] + GSH [endoplasmic reticulum]. (reversible) (No14), encoded by GSTA4.
- 2.89352e-08 prot_Q16772 [extracellular] + pmet_HMR_2108_REV [endoplasmic reticulum] => 17beta-estradiol-2,3-quinone [endoplasmic reticulum] + GSH [endoplasmic reticulum]. (reversible) (No15), encoded by GSTA3.
- 2.89352e-08 prot_Q7RTV2 [extracellular] + pmet_HMR_2108_REV [endoplasmic reticulum] => 17beta-estradiol-2,3-quinone [endoplasmic reticulum] + GSH [endoplasmic reticulum]. (reversible) (No16), encoded by GSTA5.
- 2.89352e-08 prot_Q9Y2Q3 [extracellular] + pmet_HMR_2108_REV [endoplasmic reticulum] => 17beta-estradiol-2,3-quinone [endoplasmic reticulum] + GSH [endoplasmic reticulum]. (reversible) (No17), encoded by GSTK1.
- 2.89352e-08 prot_P28161 [extracellular] + pmet_HMR_2108_REV [endoplasmic reticulum] => 17beta-estradiol-2,3-quinone [endoplasmic reticulum] + GSH [endoplasmic reticulum]. (reversible) (No18), encoded by GSTM2.
- 2.89352e-08 prot_P08263 [extracellular] + pmet_HMR_2108_REV [endoplasmic reticulum] => 17beta-estradiol-2,3-quinone [endoplasmic reticulum] + GSH [endoplasmic reticulum]. (reversible) (No19), encoded by GSTA1.
- 2.89352e-08 prot_P09210 [extracellular] + pmet_HMR_2108_REV [endoplasmic reticulum] => 17beta-estradiol-2,3-quinone [endoplasmic reticulum] + GSH [endoplasmic reticulum]. (reversible) (No20), encoded by GSTA2.
- 2.89352e-08 prot_P10620 [extracellular] + pmet_HMR_2109_REV [peroxisome] => 17beta-estradiol-2,3-quinone [peroxisome] + GSH [peroxisome]. (reversible) (No1), encoded by MGST1.
- 2.89352e-08 prot_Q9H4Y5 [extracellular] + pmet_HMR_2109_REV [peroxisome] => 17beta-estradiol-2,3-quinone [peroxisome] + GSH [peroxisome]. (reversible) (No2), encoded by GSTO2.
- 2.89352e-08 prot_P09211 [extracellular] + pmet_HMR_2109_REV [peroxisome] => 17beta-estradiol-2,3-quinone [peroxisome] + GSH [peroxisome]. (reversible) (No3), encoded by GSTP1.
- 2.89352e-08 prot_Q99735 [extracellular] + pmet_HMR_2109_REV [peroxisome] => 17beta-estradiol-2,3-quinone [peroxisome] + GSH [peroxisome]. (reversible) (No4), encoded by MGST2.
- 2.89352e-08 prot_O43708 [extracellular] + pmet_HMR_2109_REV [peroxisome] => 17beta-estradiol-2,3-quinone [peroxisome] + GSH [peroxisome]. (reversible) (No5), encoded by GSTZ1.
- 2.89352e-08 prot_P0CG30 [extracellular] + pmet_HMR_2109_REV [peroxisome] => 17beta-estradiol-2,3-quinone [peroxisome] + GSH [peroxisome]. (reversible) (No6), encoded by GSTT2B.
- 2.89352e-08 prot_P09488 [extracellular] + pmet_HMR_2109_REV [peroxisome] => 17beta-estradiol-2,3-quinone [peroxisome] + GSH [peroxisome]. (reversible) (No7), encoded by GSTM1.
- 2.89352e-08 prot_P46439 [extracellular] + pmet_HMR_2109_REV [peroxisome] => 17beta-estradiol-2,3-quinone [peroxisome] + GSH [peroxisome]. (reversible) (No8), encoded by GSTM5.
- 2.89352e-08 prot_P21266 [extracellular] + pmet_HMR_2109_REV [peroxisome] => 17beta-estradiol-2,3-quinone [peroxisome] + GSH [peroxisome]. (reversible) (No9), encoded by GSTM3.
- 2.89352e-08 prot_O14880 [extracellular] + pmet_HMR_2109_REV [peroxisome] => 17beta-estradiol-2,3-quinone [peroxisome] + GSH [peroxisome]. (reversible) (No10), encoded by MGST3.
- 2.89352e-08 prot_P78417 [extracellular] + pmet_HMR_2109_REV [peroxisome] => 17beta-estradiol-2,3-quinone [peroxisome] + GSH [peroxisome]. (reversible) (No11), encoded by GSTO1.
- 2.89352e-08 prot_O60760 [extracellular] + pmet_HMR_2109_REV [peroxisome] => 17beta-estradiol-2,3-quinone [peroxisome] + GSH [peroxisome]. (reversible) (No12), encoded by HPGDS.
- 2.89352e-08 prot_Q03013 [extracellular] + pmet_HMR_2109_REV [peroxisome] => 17beta-estradiol-2,3-quinone [peroxisome] + GSH [peroxisome]. (reversible) (No13), encoded by GSTM4.
- 2.89352e-08 prot_O15217 [extracellular] + pmet_HMR_2109_REV [peroxisome] => 17beta-estradiol-2,3-quinone [peroxisome] + GSH [peroxisome]. (reversible) (No14), encoded by GSTA4.
- 2.89352e-08 prot_Q16772 [extracellular] + pmet_HMR_2109_REV [peroxisome] => 17beta-estradiol-2,3-quinone [peroxisome] + GSH [peroxisome]. (reversible) (No15), encoded by GSTA3.
- 2.89352e-08 prot_Q7RTV2 [extracellular] + pmet_HMR_2109_REV [peroxisome] => 17beta-estradiol-2,3-quinone [peroxisome] + GSH [peroxisome]. (reversible) (No16), encoded by GSTA5.
- 2.89352e-08 prot_Q9Y2Q3 [extracellular] + pmet_HMR_2109_REV [peroxisome] => 17beta-estradiol-2,3-quinone [peroxisome] + GSH [peroxisome]. (reversible) (No17), encoded by GSTK1.
- 2.89352e-08 prot_P28161 [extracellular] + pmet_HMR_2109_REV [peroxisome] => 17beta-estradiol-2,3-quinone [peroxisome] + GSH [peroxisome]. (reversible) (No18), encoded by GSTM2.
- 2.89352e-08 prot_P08263 [extracellular] + pmet_HMR_2109_REV [peroxisome] => 17beta-estradiol-2,3-quinone [peroxisome] + GSH [peroxisome]. (reversible) (No19), encoded by GSTA1.
- 2.89352e-08 prot_P09210 [extracellular] + pmet_HMR_2109_REV [peroxisome] => 17beta-estradiol-2,3-quinone [peroxisome] + GSH [peroxisome]. (reversible) (No20), encoded by GSTA2.
- 2.89352e-08 prot_P10620 [extracellular] + pmet_HMR_2110_REV [cytosol] => 17beta-estradiol-2,3-quinone [cytosol] + GSH [cytosol]. (reversible) (No1), encoded by MGST1.
- 2.89352e-08 prot_Q9H4Y5 [extracellular] + pmet_HMR_2110_REV [cytosol] => 17beta-estradiol-2,3-quinone [cytosol] + GSH [cytosol]. (reversible) (No2), encoded by GSTO2.
- 2.89352e-08 prot_P09211 [extracellular] + pmet_HMR_2110_REV [cytosol] => 17beta-estradiol-2,3-quinone [cytosol] + GSH [cytosol]. (reversible) (No3), encoded by GSTP1.
- 2.89352e-08 prot_Q99735 [extracellular] + pmet_HMR_2110_REV [cytosol] => 17beta-estradiol-2,3-quinone [cytosol] + GSH [cytosol]. (reversible) (No4), encoded by MGST2.
- 2.89352e-08 prot_O43708 [extracellular] + pmet_HMR_2110_REV [cytosol] => 17beta-estradiol-2,3-quinone [cytosol] + GSH [cytosol]. (reversible) (No5), encoded by GSTZ1.
- 2.89352e-08 prot_P0CG30 [extracellular] + pmet_HMR_2110_REV [cytosol] => 17beta-estradiol-2,3-quinone [cytosol] + GSH [cytosol]. (reversible) (No6), encoded by GSTT2B.
- 2.89352e-08 prot_P09488 [extracellular] + pmet_HMR_2110_REV [cytosol] => 17beta-estradiol-2,3-quinone [cytosol] + GSH [cytosol]. (reversible) (No7), encoded by GSTM1.
- 2.89352e-08 prot_P46439 [extracellular] + pmet_HMR_2110_REV [cytosol] => 17beta-estradiol-2,3-quinone [cytosol] + GSH [cytosol]. (reversible) (No8), encoded by GSTM5.
- 2.89352e-08 prot_P21266 [extracellular] + pmet_HMR_2110_REV [cytosol] => 17beta-estradiol-2,3-quinone [cytosol] + GSH [cytosol]. (reversible) (No9), encoded by GSTM3.
- 2.89352e-08 prot_O14880 [extracellular] + pmet_HMR_2110_REV [cytosol] => 17beta-estradiol-2,3-quinone [cytosol] + GSH [cytosol]. (reversible) (No10), encoded by MGST3.
- 2.89352e-08 prot_P78417 [extracellular] + pmet_HMR_2110_REV [cytosol] => 17beta-estradiol-2,3-quinone [cytosol] + GSH [cytosol]. (reversible) (No11), encoded by GSTO1.
- 2.89352e-08 prot_O60760 [extracellular] + pmet_HMR_2110_REV [cytosol] => 17beta-estradiol-2,3-quinone [cytosol] + GSH [cytosol]. (reversible) (No12), encoded by HPGDS.
- 2.89352e-08 prot_Q03013 [extracellular] + pmet_HMR_2110_REV [cytosol] => 17beta-estradiol-2,3-quinone [cytosol] + GSH [cytosol]. (reversible) (No13), encoded by GSTM4.
- 2.89352e-08 prot_O15217 [extracellular] + pmet_HMR_2110_REV [cytosol] => 17beta-estradiol-2,3-quinone [cytosol] + GSH [cytosol]. (reversible) (No14), encoded by GSTA4.
- 2.89352e-08 prot_Q16772 [extracellular] + pmet_HMR_2110_REV [cytosol] => 17beta-estradiol-2,3-quinone [cytosol] + GSH [cytosol]. (reversible) (No15), encoded by GSTA3.
- 2.89352e-08 prot_Q7RTV2 [extracellular] + pmet_HMR_2110_REV [cytosol] => 17beta-estradiol-2,3-quinone [cytosol] + GSH [cytosol]. (reversible) (No16), encoded by GSTA5.
- 2.89352e-08 prot_Q9Y2Q3 [extracellular] + pmet_HMR_2110_REV [cytosol] => 17beta-estradiol-2,3-quinone [cytosol] + GSH [cytosol]. (reversible) (No17), encoded by GSTK1.
- 2.89352e-08 prot_P28161 [extracellular] + pmet_HMR_2110_REV [cytosol] => 17beta-estradiol-2,3-quinone [cytosol] + GSH [cytosol]. (reversible) (No18), encoded by GSTM2.
- 2.89352e-08 prot_P08263 [extracellular] + pmet_HMR_2110_REV [cytosol] => 17beta-estradiol-2,3-quinone [cytosol] + GSH [cytosol]. (reversible) (No19), encoded by GSTA1.
- 2.89352e-08 prot_P09210 [extracellular] + pmet_HMR_2110_REV [cytosol] => 17beta-estradiol-2,3-quinone [cytosol] + GSH [cytosol]. (reversible) (No20), encoded by GSTA2.
- 2.89352e-08 prot_P10620 [extracellular] + pmet_HMR_2111_REV [mitochondria] => 17beta-estradiol-2,3-quinone [mitochondria] + GSH [mitochondria]. (reversible) (No1), encoded by MGST1.
- 2.89352e-08 prot_Q9H4Y5 [extracellular] + pmet_HMR_2111_REV [mitochondria] => 17beta-estradiol-2,3-quinone [mitochondria] + GSH [mitochondria]. (reversible) (No2), encoded by GSTO2.
- 2.89352e-08 prot_P09211 [extracellular] + pmet_HMR_2111_REV [mitochondria] => 17beta-estradiol-2,3-quinone [mitochondria] + GSH [mitochondria]. (reversible) (No3), encoded by GSTP1.
- 2.89352e-08 prot_Q99735 [extracellular] + pmet_HMR_2111_REV [mitochondria] => 17beta-estradiol-2,3-quinone [mitochondria] + GSH [mitochondria]. (reversible) (No4), encoded by MGST2.
- 2.89352e-08 prot_O43708 [extracellular] + pmet_HMR_2111_REV [mitochondria] => 17beta-estradiol-2,3-quinone [mitochondria] + GSH [mitochondria]. (reversible) (No5), encoded by GSTZ1.
- 2.89352e-08 prot_P0CG30 [extracellular] + pmet_HMR_2111_REV [mitochondria] => 17beta-estradiol-2,3-quinone [mitochondria] + GSH [mitochondria]. (reversible) (No6), encoded by GSTT2B.
- 2.89352e-08 prot_P09488 [extracellular] + pmet_HMR_2111_REV [mitochondria] => 17beta-estradiol-2,3-quinone [mitochondria] + GSH [mitochondria]. (reversible) (No7), encoded by GSTM1.
- 2.89352e-08 prot_P46439 [extracellular] + pmet_HMR_2111_REV [mitochondria] => 17beta-estradiol-2,3-quinone [mitochondria] + GSH [mitochondria]. (reversible) (No8), encoded by GSTM5.
- 2.89352e-08 prot_P21266 [extracellular] + pmet_HMR_2111_REV [mitochondria] => 17beta-estradiol-2,3-quinone [mitochondria] + GSH [mitochondria]. (reversible) (No9), encoded by GSTM3.
- 2.89352e-08 prot_O14880 [extracellular] + pmet_HMR_2111_REV [mitochondria] => 17beta-estradiol-2,3-quinone [mitochondria] + GSH [mitochondria]. (reversible) (No10), encoded by MGST3.
- 2.89352e-08 prot_P78417 [extracellular] + pmet_HMR_2111_REV [mitochondria] => 17beta-estradiol-2,3-quinone [mitochondria] + GSH [mitochondria]. (reversible) (No11), encoded by GSTO1.
- 2.89352e-08 prot_O60760 [extracellular] + pmet_HMR_2111_REV [mitochondria] => 17beta-estradiol-2,3-quinone [mitochondria] + GSH [mitochondria]. (reversible) (No12), encoded by HPGDS.
- 2.89352e-08 prot_Q03013 [extracellular] + pmet_HMR_2111_REV [mitochondria] => 17beta-estradiol-2,3-quinone [mitochondria] + GSH [mitochondria]. (reversible) (No13), encoded by GSTM4.
- 2.89352e-08 prot_O15217 [extracellular] + pmet_HMR_2111_REV [mitochondria] => 17beta-estradiol-2,3-quinone [mitochondria] + GSH [mitochondria]. (reversible) (No14), encoded by GSTA4.
- 2.89352e-08 prot_Q16772 [extracellular] + pmet_HMR_2111_REV [mitochondria] => 17beta-estradiol-2,3-quinone [mitochondria] + GSH [mitochondria]. (reversible) (No15), encoded by GSTA3.